One subsystem of Enterobacter-Hormaechei (paromita98/RECONSTRUCTION-OF-GENOME-SCALE-METABOLIC-MODEL), a genome-scale metabolic model of Enterobacter hormaechei: 22 reactions and 5 genes.

reaction | equation | compartment | EC | gene rule | PMID
Ethanol:NAD+ oxidoreductase | NAD + Ethanol ⇌ H+ + NADH + Acetaldehyde | cytosol | 1.1.1.1 | NZ_CP035385_1_2650316_2652928 or NZ_CP035385_1_4024958_4026064 | -
acetaldehyde:NAD+ oxidoreductase (CoA-acetylating) | NAD + CoA + Acetaldehyde ⇌ H+ + NADH + Acetyl-CoA | cytosol | 1.2.1.10 | NZ_CP035385_1_2650316_2652928 | -
pyruvate ferredoxin oxidoreductase | H+ + CO2 + Acetyl-CoA + 2 Reducedferredoxin ⇌ Pyruvate + CoA + 2 Oxidizedferredoxin | cytosol | 1.2.7.1 | NZ_CP035385_1_2494561_2498061 | -
PDH2 | 2 H+ + Pyruvate + CoA + FMN → CO2 + Acetyl-CoA + FMNH2 | cytosol | 1.2.7.1, 1.2.7.2 | - | -
2-oxobutanoate:ferredoxin 2-oxidoreductase (CoA-propionylating) | CoA + 2-Oxobutyrate + 2 Oxidizedferredoxin → H+ + CO2 + Propionyl-CoA + 2 Reducedferredoxin | cytosol | 1.2.7.1, 1.2.7.2 | - | -
Glycerol:NAD+ oxidoreductase | NAD + Glycerol ⇌ H+ + NADH + D-Glyceraldehyde | cytosol | 1.1.1.1 | NZ_CP035385_1_2650316_2652928 or NZ_CP035385_1_4016296_4017114 or NZ_CP035385_1_4024958_4026064 | -
butanal:NAD+ oxidoreductase (CoA-acylating) | NAD + CoA + Butanal ⇌ H+ + NADH + Butyryl-CoA | cytosol | 1.2.1.10 | NZ_CP035385_1_2650316_2652928 | -
Retinol:NAD+ oxidoreductase | NAD + Retinol ⇌ H+ + NADH + Retinal | cytosol | 1.1.1.1 | NZ_CP035385_1_2650316_2652928 or NZ_CP035385_1_4024958_4026064 | -
Propane-1,3-diol:NAD+ 1-oxidoreductase | H+ + NADH + Propanal ⇌ NAD + Optal | cytosol | 1.1.1.1 | NZ_CP035385_1_2650316_2652928 or NZ_CP035385_1_4024958_4026064 or NZ_CP035385_1_4749093_4750232 | -
Phenylethylalcohol:NAD+ oxidoreductase | NAD + 2-phenylethanol ⇌ H+ + NADH + alpha-Tolualdehyde | cytosol | 1.1.1.1 | NZ_CP035385_1_2650316_2652928 or NZ_CP035385_1_4024958_4026064 | -
4-Hydroxyphenylethanol:NAD+ oxidoreductase | NAD + Tyrosol ⇌ H+ + NADH + 4-Hydroxyphenylacetaldehyde | cytosol | 1.1.1.1 | NZ_CP035385_1_2650316_2652928 or NZ_CP035385_1_4024958_4026064 | -
rxn03282 | NAD + 5beta-Cholestane-3alpha,7alpha,26-triol ⇌ H+ + NADH + 3alpha,7alpha-Dihydroxy-5beta-cholestan-26-al | cytosol | 1.1.1.1 | NZ_CP035385_1_2650316_2652928 or NZ_CP035385_1_4024958_4026064 | -
3,4-Dihydroxyphenylethyleneglycol:NAD+ oxidoreductase | NAD + 3,4-Dihydroxyphenylethyleneglycol ⇌ H+ + NADH + 3,4-Dihydroxymandelaldehyde | cytosol | 1.1.1.1 | NZ_CP035385_1_2650316_2652928 or NZ_CP035385_1_4024958_4026064 | -
3-Methylbutanol:NAD(P) oxidoreductase | NAD + Isoamyl alcohol ⇌ H+ + NADH + 3-Methylbutanal | cytosol | 1.1.1.1 | NZ_CP035385_1_2650316_2652928 or NZ_CP035385_1_4024958_4026064 | -
1-hydroxymethylnaphthalene:NAD+ oxidoreductase | NAD + 1-Naphthalenemethanol ⇌ H+ + NADH + 1-Naphthaldehyde | cytosol | 1.1.1.1 | NZ_CP035385_1_2650316_2652928 or NZ_CP035385_1_4024958_4026064 | -
(2-naphthyl)methanol:NAD+ oxidoreductase | NAD + (2-Naphthyl)methanol ⇌ H+ + NADH + 2-Naphthaldehyde | cytosol | 1.1.1.1 | NZ_CP035385_1_2650316_2652928 or NZ_CP035385_1_4024958_4026064 | -
Trichloroethanol:NAD+ oxidoreductase | H+ + NADH + Chloral hydrate → H2O + NAD + Trichloroethanol | cytosol | 1.1.1.1 | NZ_CP035385_1_2650316_2652928 or NZ_CP035385_1_4024958_4026064 | -
alcophosphamide:NAD+ oxidoreductase | H+ + NADH + Aldophosphamide ⇌ NAD + Alcophosphamide | cytosol | 1.1.1.1 | NZ_CP035385_1_2650316_2652928 or NZ_CP035385_1_4024958_4026064 | -
2-phenyl-1,3-propanediol monocarbamate:NAD+ oxidoreductase | NAD + 2-Phenyl-1,3-propanediol monocarbamate ⇌ H+ + NADH + 3-Carbamoyl-2-phenylpropionaldehyde | cytosol | 1.1.1.1 | NZ_CP035385_1_2650316_2652928 or NZ_CP035385_1_4024958_4026064 | -
4-hydroxy-5-phenyltetrahydro-1,3-oxazin-2-one:NAD+ oxidoreductase | NAD + 4-Hydroxy-5-phenyltetrahydro-1,3-oxazin-2-one ⇌ H+ + NADH + 5-Phenyl-1,3-oxazinane-2,4-dione | cytosol | 1.1.1.1 | NZ_CP035385_1_2650316_2652928 or NZ_CP035385_1_4024958_4026064 | -
trans-3-Chloro-2-propene-1-ol:NAD+ oxidoreductase | NAD + trans-3-Chloro-2-propene-1-ol ⇌ H+ + NADH + 3-Chloroallyl aldehyde | cytosol | 1.1.1.1 | NZ_CP035385_1_2650316_2652928 or NZ_CP035385_1_4024958_4026064 | -
cis-3-Chloro-2-propene-1-ol:NAD+ oxidoreductase | NAD + cis-3-Chloro-2-propene-1-ol ⇌ H+ + NADH + cis-3-Chloroallyl aldehyde | cytosol | 1.1.1.1 | NZ_CP035385_1_2650316_2652928 or NZ_CP035385_1_4024958_4026064 | -

Subsystem: pyruvate fermentation to ethanol III